Pathway: C5-Branched dibasic acid metabolism - Thauera humireducens SgZ-1
KEGG pathway thu00660
Organism: Thauera humireducens SgZ-1 (Prokaryotes > Bacteria > Betaproteobacteria > Thauera)
Projected from a reference pathway through KEGG orthologs, so not all of it need apply to this organism.
Class: Metabolism > Carbohydrate metabolism

[Isoleucine biosynthesis, pyruvate => 2-oxobutanoate (module M00535, partly present)]
Step 1: Pyruvate => (R)-2-Methylmalate. Reaction R07399. No gene is listed for this step.
Step 2: (R)-2-Methylmalate <=> 2-Methylmaleate. (R)-2-Methylmalate <=> 2-Methylmaleate + H2O (R03896, EC 4.2.1.35). Catalysed by 3-isopropylmalate/(R)-2-methylmalate dehydratase large subunit: AC731_000705; 3-isopropylmalate/(R)-2-methylmalate dehydratase small subunit: AC731_000715.
Step 3: 2-Methylmaleate <=> D-erythro-3-Methylmalate. 2-Methylmaleate + H2O <=> D-erythro-3-Methylmalate (R03898, EC 4.2.1.35). Catalysed by 3-isopropylmalate/(R)-2-methylmalate dehydratase large subunit: AC731_000705; 3-isopropylmalate/(R)-2-methylmalate dehydratase small subunit: AC731_000715.
Step 4: D-erythro-3-Methylmalate <=> 2-Oxobutanoate. 2-Oxobutanoate + CO2 + NADH + H+ <=> D-erythro-3-Methylmalate + NAD+ (R00994, EC 1.1.1.85). Catalysed by 3-isopropylmalate dehydrogenase: AC731_000720.

[Further reactions]
  Pyruvate => Parapyruvate. Parapyruvate <=> 2 Pyruvate (R00008, EC 4.1.3.17). Catalysed by 4-hydroxy-4-methyl-2-oxoglutarate aldolase: AC731_016795.
  Pyruvate => (S)-2-Acetolactate. (S)-2-Acetolactate + CO2 <=> 2 Pyruvate (R00226, EC 2.2.1.6). Catalysed by acetolactate synthase I/II/III large subunit: AC731_000680, AC731_009290; acetolactate synthase I/III small subunit: AC731_000685, AC731_009295.
  Itaconate <=> Itaconyl-CoA. ATP + Itaconate + CoA <=> ADP + Orthophosphate + Itaconyl-CoA (R02404, EC 6.2.1.5). Catalysed by succinyl-CoA synthetase alpha subunit: AC731_018155; succinyl-CoA synthetase beta subunit: sucC (AC731_018150).
